Sphingolipid metabolism in Lactobacillus delbrueckii subsp. bulgaricus (strain ATCC 11842 / DSM 20081)
Subsystem of Path2Models BMID000000142033, a genome-scale metabolic model of Lactobacillus delbrueckii subsp. bulgaricus (strain ATCC 11842 / DSM 20081). It holds 2 reactions and 1 gene.
The model assigns no subsystems; reactions are grouped by the KEGG pathway of their KEGG reaction, so a group may be only a fragment of its pathway. Arrows are two-way because the pipeline did not curate directions.

1. UDP-galactose:beta-D-glucosyl-(1<->1)-ceramide beta-1,4-galactosyltransferase, EC 2.4.1.274, 2.4.1.275
   H(+) + UDP + lactosyl-N-acylsphingosine ⇌ beta-D-glucosyl-(1<->1)-ceramide + UDP-alpha-D-galactose  (intracellular)
   Genes: Ldb1201

2. R06099, EC 3.2.1.23
   H2O + lactosyl-N-acylsphingosine ⇌ beta-D-glucosyl-(1<->1)-ceramide + D-galactopyranose  (intracellular)
   Genes: Ldb1201